Valine, leucine and isoleucine biosynthesis in an organism or community that the file does not name
Subsystem of Acidobacteriota (hariszaf/metabolic_toy_model), a genome-scale metabolic model of an organism or community that the file does not name. It holds 10 reactions and 8 genes.
The model file names no subsystems; reactions are grouped by the subsystem or pathway that their identifiers have in BiGG, VMH, KEGG or MetaCyc, so a group may be only a fragment of its pathway.

1. acetyl-CoA:3-methyl-2-oxobutanoate C-acetyltransferase (thioester-hydrolysing, carboxymethyl-forming), EC 2.3.3.13, 4.1.3.12
   H2O + Acetyl-CoA + 3-Methyl-2-oxobutanoate => CoA + H+ + 2-Isopropylmalate  (cytosol)
   Genes: ENSB:iJHP2gK0evSw30Y

2. 2-Isopropylmalate hydro-lyase, EC 4.2.1.33
   2-Isopropylmalate <=> H2O + 2-Isopropylmaleate  (cytosol)
   Genes: ENSB:mVQt6rkmsG_fFdw or ENSB:0iRUKHopb713-9U or (ENSB:mVQt6rkmsG_fFdw and ENSB:0iRUKHopb713-9U)

3. 3-Isopropylmalate hydro-lyase, EC 4.2.1.33
   3-Isopropylmalate <=> H2O + 2-Isopropylmaleate  (cytosol)
   Genes: ENSB:mVQt6rkmsG_fFdw or ENSB:0iRUKHopb713-9U or (ENSB:mVQt6rkmsG_fFdw and ENSB:0iRUKHopb713-9U)

4. (R)-2,3-Dihydroxy-3-methylpentanoate:NADP+ oxidoreductase (isomerizing), EC 1.1.1.86
   NADP + 2,3-Dihydroxy-3-methylvalerate <=> NADPH + H+ + (R)-3-Hydroxy-3-methyl-2-oxopentanoate  (cytosol)
   Genes: ENSB:eOwgmZEIoCSlHnE

5. 3-Isopropylmalate:NAD+ oxidoreductase, EC 1.1.1.85
   NAD + 3-Isopropylmalate <=> NADH + H+ + 2-isopropyl-3-oxosuccinate  (cytosol)
   Genes: ENSB:8KzeOKRzM1qxHXE

6. 2-Oxo-4-methyl-3-carboxypentanoate decarboxylation
   H+ + 2-isopropyl-3-oxosuccinate => CO2 + 4MOP  (cytosol)

7. (R)-2,3-Dihydroxy-3-methylpentanoate hydro-lyase, EC 4.2.1.9
   2,3-Dihydroxy-3-methylvalerate => H2O + 3MOP  (cytosol)
   Genes: ENSB:CUGrcLr6svZKGWp

8. (2R,3S)-3-methylmalate:NAD+ oxidoreductase, EC 1.1.1.85
   NADH + CO2 + 2-Oxobutyrate <=> NAD + D-erythro-3-Methylmalate  (cytosol)
   Genes: ENSB:8KzeOKRzM1qxHXE

9. (R)-2,3-Dihydroxy-3-methylbutanoate:NADP+ oxidoreductase (isomerizing), EC 1.1.1.86
   NADP + 2,3-Dihydroxy-isovalerate <=> NADPH + H+ + 2-Oxo-3-hydroxyisovalerate  (cytosol)
   Genes: ENSB:eOwgmZEIoCSlHnE

10. pyruvate:2-oxobutanoate acetaldehydetransferase (decarboxylating), EC 2.2.1.6
   Pyruvate + H+ + 2-Oxobutyrate => CO2 + 2-Aceto-2-hydroxybutanoate  (cytosol)
   Genes: ENSB:q4sM0GaFOyNFOlN or ENSB:F9G_IyiEPifF3jb

Genes: ENSB:iJHP2gK0evSw30Y, ENSB:eOwgmZEIoCSlHnE, ENSB:mVQt6rkmsG_fFdw, ENSB:0iRUKHopb713-9U, ENSB:8KzeOKRzM1qxHXE, ENSB:CUGrcLr6svZKGWp, ENSB:q4sM0GaFOyNFOlN, ENSB:F9G_IyiEPifF3jb